One subsystem of Path2Models BMID000000141592, a genome-scale metabolic model of Ramlibacter tataouinensis (strain ATCC BAA-407 / DSM 14655 / LMG 21543 / TTB310): 39 reactions and 91 genes.
The model assigns no subsystems; reactions are grouped by the KEGG pathway of their KEGG reaction, so a group may be only a fragment of its pathway. Arrows are two-way because the pipeline did not curate directions.

1. isocitrate hydro-lyase (cis-aconitate-forming), EC 4.2.1.3
   H2O + cis-aconitate(3-) <-> isocitrate(3-)  (intracellular)
   Genes: Rta_27960 or Rta_28030

2. isocitrate glyoxylate-lyase (succinate-forming), EC 4.1.3.1
   isocitrate(3-) <-> succinate(2-) + glyoxylate  (intracellular)
   Genes: Rta_23660

3. L-Serine:glyoxylate aminotransferase, EC 2.6.1.45
   L-serine + glyoxylate <-> glycine + 3-hydroxypyruvate  (intracellular)
   Genes: Rta_16260 or Rta_15320 or MetaCyc_GHCU_1677_MONOMER

4. 5,10-Methylenetetrahydrofolate:glycine hydroxymethyltransferase, EC 2.1.2.1
   (6R)-5,10-methylenetetrahydrofolate + H2O + glycine <-> L-serine + (6S)-5,6,7,8-tetrahydrofolate  (intracellular)
   Genes: Rta_15320 or Rta_14680 or MetaCyc_GHCU_1577_MONOMER

5. 10-Formyltetrahydrofolate amidohydrolase, EC 3.5.1.10
   H2O + 10-formyltetrahydrofolate(2-) <-> H(+) + formate + (6S)-5,6,7,8-tetrahydrofolate  (intracellular)
   Genes: Rta_36630 or MetaCyc_GHCU_3763_MONOMER

6. N-Formyl-L-kynurenine amidohydrolase, EC 3.5.1.9
   H(+) + L-kynurenine zwitterion + formate <-> N-formyl-L-kynurenine zwitterion + H2O  (intracellular)
   Genes: Rta_12730 or Rta_27910

7. Formate:NAD+ oxidoreductase, EC 1.2.1.2
   formate + NAD(+) <-> NADH(2-) + CO(2)  (intracellular)
   Genes: Rta_30480 or Rta_30500 or Rta_30510 or Rta_30590 or MetaCyc_GHCU_640_MONOMER or MetaCyc_GHCU_3129_MONOMER or MetaCyc_GHCU_3131_MONOMER or MetaCyc_GHCU_3133_MONOMER or MetaCyc_GHCU_3134_MONOMER or MetaCyc_GHCU_3142_MONOMER

8. glycine synthase, EC 1.4.4.2, 1.8.1.4, 2.1.2.10
   glycine + (6S)-5,6,7,8-tetrahydrofolate + NAD(+) <-> NADH(2-) + CO(2) + NH4(+) + (6R)-5,10-methylenetetrahydrofolate  (intracellular)
   Genes: Rta_14670 or Rta_14680 or MetaCyc_GHCU_1511_MONOMER

9. Formate:ferricytochrome-b1 oxidoreductase, EC 1.2.2.1
   H(+) + CO(2) + ferrocytochrome b1 <-> formate + ferricytochrome b1  (intracellular)
   Genes: MetaCyc_GHCU_3129_MONOMER or MetaCyc_GHCU_3131_MONOMER or MetaCyc_GHCU_3133_MONOMER or MetaCyc_GHCU_3134_MONOMER or MetaCyc_GHCU_3142_MONOMER

10. (S)-malate:NAD+ oxidoreductase, EC 1.1.1.299, 1.1.1.37, 1.1.1.38
   H(+) + NADH(2-) + oxaloacetate <-> NAD(+) + (S)-malate  (intracellular)
   Genes: Rta_28060

11. acetyl-CoA:glyoxylate C-acetyltransferase (thioester-hydrolysing, carboxymethyl-forming), EC 2.3.3.9, 4.1.3.2
   H2O + acetyl-CoA(4-) + glyoxylate <-> H(+) + CoA + (S)-malate  (intracellular)
   Genes: Rta_02700 or MetaCyc_GHCU_276_MONOMER

12. (S)-Malate:CoA ligase (ADP-forming), EC 6.2.1.9
   CoA + ATP + (S)-malate <-> (S)-malyl-CoA + ADP + phosphate  (intracellular)
   Genes: MetaCyc_GHCU_3843_MONOMER

13. (3S)-3-carboxy-3-hydroxypropanoyl-CoA glyoxylate-lyase (acetyl-CoA-forming), EC 4.1.3.24
   acetyl-CoA(4-) + glyoxylate <-> (S)-malyl-CoA  (intracellular)
   Genes: MetaCyc_GHCU_3014_MONOMER

14. D-Glycerate:NAD+ 2-oxidoreductase, EC 1.1.1.26, 1.1.1.29, 1.1.1.79, 1.1.1.81
   H(+) + NADH(2-) + 3-hydroxypyruvate <-> D-glycerate + NAD(+)  (intracellular)
   Genes: Rta_06660 or Rta_32530 or MetaCyc_GHCU_3339_MONOMER

15. D-Glycerate:NADP+ 2-oxidoreductase, EC 1.1.1.79, 1.1.1.81, 1.1.1.92
   H(+) + 3-hydroxypyruvate + NADPH <-> D-glycerate + NADP(+)  (intracellular)
   Genes: Rta_06660 or Rta_32530 or MetaCyc_GHCU_3339_MONOMER

16. (R)-Glycerate:NAD+ oxidoreductase, EC 1.1.1.-, 1.1.1.60
   H(+) + NADH(2-) + 2-hydroxy-3-oxopropanoate <-> D-glycerate + NAD(+)  (intracellular)
   Genes: Rta_27120 or MetaCyc_GHCU_493_MONOMER

17. (R)-Glycerate:NADP+ oxidoreductase, EC 1.1.1.60
   H(+) + 2-hydroxy-3-oxopropanoate + NADPH <-> D-glycerate + NADP(+)  (intracellular)
   Genes: Rta_27120 or MetaCyc_GHCU_493_MONOMER or MetaCyc_GHCU_2785_MONOMER

18. ATP:(R)-glycerate 3-phosphotransferase, EC 2.7.1.31
   H(+) + 3-phospho-D-glycerate + ADP <-> D-glycerate + ATP  (intracellular)
   Genes: MetaCyc_GHCU_191_MONOMER

19. glycolate:NADP+ oxidoreductase, EC 1.1.1.26, 1.1.1.79
   H(+) + NADPH + glyoxylate <-> glycolate + NADP(+)  (intracellular)
   Genes: Rta_06660 or Rta_01530 or Rta_01540 or Rta_24240 or Rta_36670

20. Glycolate:oxygen 2-oxidoreductase, EC 1.1.3.-, 1.1.3.15
   hydrogen peroxide + glyoxylate <-> glycolate + dioxygen  (intracellular)
   Genes: Rta_01530 or Rta_01540 or Rta_24240 or Rta_36670 or Rta_06660

21. 2-Phosphoglycolate phosphohydrolase, EC 3.1.3.18
   H2O + 2-phosphonatoglycolate(3-) <-> glycolate + phosphate  (intracellular)
   Genes: Rta_13710 or Rta_28620 or Rta_35860 or Rta_38110 or MetaCyc_GHCU_1411_MONOMER or MetaCyc_GHCU_2936_MONOMER or MetaCyc_GHCU_3686_MONOMER or MetaCyc_GHCU_3914_MONOMER

22. Glycolate:NAD+ oxidoreductase, EC 1.1.1.26, 1.1.1.29, 1.1.1.79
   H(+) + NADH(2-) + glyoxylate <-> glycolate + NAD(+)  (intracellular)
   Genes: Rta_01530 or Rta_01540 or Rta_06660 or Rta_24240 or Rta_36670

23. glycolate:acceptor 2-oxidoreductase, EC 1.1.99.14
   AH2 + glyoxylate <-> glycolate + an oxidized electron acceptor  (intracellular)
   Genes: Rta_01530 or Rta_01540 or Rta_06660 or Rta_24240 or Rta_36670 or MetaCyc_GHCU_157_MONOMER or MetaCyc_GHCU_158_MONOMER or MetaCyc_GHCU_3768_MONOMER

24. meso-tartrate:NAD+ oxidoreductase, EC 1.1.1.93, 1.3.1.7
   H(+) + NADH(2-) + 2-hydroxy-3-oxosuccinate(2-) <-> (2R,3S)-tartrate + NAD(+)  (intracellular)
   Genes: Rta_05880 or Rta_24470 or MetaCyc_GHCU_613_MONOMER or MetaCyc_GHCU_2515_MONOMER

25. R06180, EC 1.1.1.93
   H(+) + NADH(2-) + 2-hydroxy-3-oxosuccinate(2-) <-> NAD(+) + L-tartrate  (intracellular)
   Genes: Rta_05880 or Rta_24470 or MetaCyc_GHCU_613_MONOMER or MetaCyc_GHCU_2515_MONOMER

26. hydrogen-peroxide:hydrogen-peroxide oxidoreductase, EC 1.11.1.21, 1.11.1.6
   2 H2O + dioxygen <-> 2 hydrogen peroxide  (intracellular)
   Genes: Rta_06380 or Rta_20230 or Rta_33070 or Rta_35880 or MetaCyc_GHCU_426_MONOMER or MetaCyc_GHCU_2080_MONOMER or MetaCyc_GHCU_3394_MONOMER or MetaCyc_GHCU_3688_MONOMER

27. D-Ribulose 1,5-bisphosphate oxygenase, EC 4.1.1.-, 4.1.1.39
   2 H(+) + 3-phospho-D-glycerate + 2-phosphonatoglycolate(3-) <-> D-ribulose 1,5-bisphosphate(4-) + dioxygen  (intracellular)
   Genes: Rta_03090 or Rta_12880

28. (R)-3-Hydroxybutanoyl-CoA:NADP+ oxidoreductase, EC 1.1.1.36
   H(+) + acetoacetyl-CoA(4-) + NADPH <-> (R)-3-hydroxybutanoyl-CoA(4-) + NADP(+)  (intracellular)
   Genes: Rta_18110

29. (3R)-3-Hydroxybutanoyl-CoA hydro-lyase, EC 1.1.1.36, 4.2.1.55
   H2O + crotonoyl-CoA(4-) <-> (R)-3-hydroxybutanoyl-CoA(4-)  (intracellular)
   Genes: MetaCyc_GHCU_623_MONOMER

30. L-Glutamate:ammonia ligase (ADP-forming), EC 6.3.1.2
   H(+) + L-glutamine zwitterion + ADP + phosphate <-> NH4(+) + ATP + L-glutamate  (intracellular)
   Genes: Rta_14420 or Rta_17990 or Rta_37590 or Rta_06400 or MetaCyc_GHCU_1487_MONOMER or MetaCyc_GHCU_1851_MONOMER or MetaCyc_GHCU_3860_MONOMER

31. Glycine:2-oxoglutarate aminotransferase, EC 2.6.1.4, 2.6.1.44
   2-oxoglutarate + glycine <-> glyoxylate + L-glutamate  (intracellular)
   Genes: Rta_16260

32. L-glutamate:ferredoxin oxidoreductase (transaminating), EC 1.4.7.1
   2 H(+) + 2 reduced ferredoxin + 2-oxoglutarate + L-glutamine zwitterion <-> 2 oxidized ferredoxin + 2 L-glutamate  (intracellular)
   Genes: MetaCyc_GHCU_838_MONOMER

33. 4-hydroxy-2-oxoglutarate glyoxylate-lyase (pyruvate-forming), EC 4.1.1.3, 4.1.2.14, 4.1.3.16
   pyruvate + glyoxylate <-> 4-hydroxy-2-oxoglutarate(2-)  (intracellular)
   Genes: Rta_11350

34. hydroxypyruvate aldose-ketose-isomerase, EC 5.3.1.22
   3-hydroxypyruvate <-> 2-hydroxy-3-oxopropanoate  (intracellular)
   Genes: Rta_37980 or MetaCyc_GHCU_3901_MONOMER

35. citrate hydro-lyase (cis-aconitate-forming), EC 4.2.1.3, 4.2.1.4
   H2O + cis-aconitate(3-) <-> citrate  (intracellular)
   Genes: Rta_27960 or Rta_28030 or MetaCyc_GHCU_2870_MONOMER or MetaCyc_GHCU_2877_MONOMER

36. acetyl-CoA:oxaloacetate C-acetyltransferase (thioester-hydrolysing), EC 2.3.3.1, 2.3.3.3, 4.1.3.7
   H2O + acetyl-CoA(4-) + oxaloacetate <-> H(+) + CoA + citrate  (intracellular)
   Genes: Rta_28130 or Rta_14190 or Rta_28050 or MetaCyc_GHCU_2887_MONOMER

37. Acetyl-CoA:acetyl-CoA C-acetyltransferase, EC 2.3.1.16, 2.3.1.9
   CoA + acetoacetyl-CoA(4-) <-> 2 acetyl-CoA(4-)  (intracellular)
   Genes: Rta_05680 or Rta_18100 or Rta_20040

38. (R)-Methylmalonyl-CoA CoA-carbonylmutase, EC 5.4.99.2
   succinyl-CoA(5-) <-> (R)-methylmalonyl-CoA(5-)  (intracellular)
   Genes: Rta_10110 or Rta_18230

39. Propanoyl-CoA:carbon-dioxide ligase (ADP-forming), EC 6.4.1.3
   H(+) + (S)-methylmalonyl-CoA(5-) + ADP + phosphate <-> ATP + bicarbonate + propionyl-CoA(4-)  (intracellular)
   Genes: Rta_18250 or Rta_18270

Genes: Rta_27960, Rta_28030, MetaCyc_GHCU_2870_MONOMER, MetaCyc_GHCU_2877_MONOMER, Rta_28130, Rta_14190, Rta_28050, MetaCyc_GHCU_2887_MONOMER, Rta_28060, Rta_05680, Rta_18100, Rta_20040, Rta_14420, Rta_17990, Rta_37590, Rta_06400, MetaCyc_GHCU_1487_MONOMER, MetaCyc_GHCU_1851_MONOMER, MetaCyc_GHCU_3860_MONOMER, Rta_16260, Rta_15320, MetaCyc_GHCU_1677_MONOMER, Rta_14680, MetaCyc_GHCU_1577_MONOMER, Rta_06660, Rta_32530, MetaCyc_GHCU_3339_MONOMER, Rta_10110, Rta_18230, Rta_18250, Rta_18270, Rta_12730, Rta_27910, Rta_02700, MetaCyc_GHCU_276_MONOMER, Rta_37980, MetaCyc_GHCU_3901_MONOMER, Rta_11350, Rta_23660, Rta_36630, MetaCyc_GHCU_3763_MONOMER, Rta_01530, Rta_01540, Rta_24240, Rta_36670, Rta_30480, Rta_30500, Rta_30510, Rta_30590, MetaCyc_GHCU_640_MONOMER, MetaCyc_GHCU_3129_MONOMER, MetaCyc_GHCU_3131_MONOMER, MetaCyc_GHCU_3133_MONOMER, MetaCyc_GHCU_3134_MONOMER, MetaCyc_GHCU_3142_MONOMER, Rta_27120, MetaCyc_GHCU_493_MONOMER, MetaCyc_GHCU_2785_MONOMER, Rta_05880, Rta_24470, MetaCyc_GHCU_613_MONOMER, MetaCyc_GHCU_2515_MONOMER, Rta_13710, Rta_28620, Rta_35860, Rta_38110, MetaCyc_GHCU_1411_MONOMER, MetaCyc_GHCU_2936_MONOMER, MetaCyc_GHCU_3686_MONOMER, MetaCyc_GHCU_3914_MONOMER, Rta_18110, Rta_14670, MetaCyc_GHCU_1511_MONOMER, Rta_06380, Rta_20230, Rta_33070, Rta_35880, MetaCyc_GHCU_426_MONOMER, MetaCyc_GHCU_2080_MONOMER, MetaCyc_GHCU_3394_MONOMER, MetaCyc_GHCU_3688_MONOMER, Rta_03090, Rta_12880, MetaCyc_GHCU_157_MONOMER, MetaCyc_GHCU_158_MONOMER, MetaCyc_GHCU_3768_MONOMER, MetaCyc_GHCU_838_MONOMER, MetaCyc_GHCU_3843_MONOMER, MetaCyc_GHCU_3014_MONOMER, MetaCyc_GHCU_623_MONOMER, MetaCyc_GHCU_191_MONOMER

Subsystem: Glyoxylate and dicarboxylate metabolism